# Metabolic pathways - Leptotrichia hofstadii (part 5 of 5)
KEGG pathway lhf01100
Organism: Leptotrichia hofstadii (Prokaryotes > Bacteria > Fusobacteriota > Leptotrichia)
Genes are placed on KEGG's reference pathway by orthology. The organism may not use every step.
Only part of this genome's gene assignments is listed here.

## Further reactions
* Thymine <=> Thymidine. Thymidine + Orthophosphate <=> Thymine + 2-Deoxy-D-ribose 1-phosphate (R01570, EC 2.4.2.2). Catalysed by pyrimidine-nucleoside phosphorylase: JCM16775_1575.
* Thymidine <=> dTMP. ATP + Thymidine <=> ADP + dTMP (R01567, EC 2.7.1.21). Catalysed by thymidine kinase: JCM16775_1092.
* Thymidine <=> dTMP. dTMP + H2O <=> Thymidine + Orthophosphate (R01569, EC 3.1.3.5). Catalysed by 5'-nucleotidase / UDP-sugar diphosphatase: JCM16775_0284, JCM16775_0300.
* Biotin <=> Biotinyl-5'-AMP. ATP + Biotin <=> Diphosphate + Biotinyl-5'-AMP (R01074, EC 6.3.4.15). Catalysed by BirA family transcriptional regulator, biotin operon repressor / biotin---[acetyl-CoA-carboxylase] ligase: JCM16775_0028, JCM16775_0078.
* Biotinyl-5'-AMP <=> Holo-[carboxylase]. Biotinyl-5'-AMP + Apo-[carboxylase] <=> AMP + Holo-[carboxylase] (R05145, EC 6.3.4.15). Catalysed by BirA family transcriptional regulator, biotin operon repressor / biotin---[acetyl-CoA-carboxylase] ligase: JCM16775_0028, JCM16775_0078.
* Starch <=> Dextrin. Starch <=> Dextrin + Maltose (R02112, EC 3.2.1.1, 3.2.1.133). Catalysed by alpha-amylase: JCM16775_2026; cyclomaltodextrinase / maltogenic alpha-amylase / neopullulanase: JCM16775_0150, JCM16775_1091, JCM16775_1564.
* Cyclomaltodextrin <=> Maltodextrin. Cyclomaltodextrin + H2O <=> Maltodextrin (R03122, EC 3.2.1.54). Catalysed by cyclomaltodextrinase / maltogenic alpha-amylase / neopullulanase: JCM16775_0150, JCM16775_1091, JCM16775_1564.
* Maltodextrin <=> Maltose. Maltodextrin + H2O <=> Maltose (R11262, EC 3.2.1.1, 3.2.1.133). Catalysed by alpha-amylase: JCM16775_2026; cyclomaltodextrinase / maltogenic alpha-amylase / neopullulanase: JCM16775_0150, JCM16775_1091, JCM16775_1564.
* Maltose <=> D-Glucose. Amylose + n D-Glucose <=> n Maltose (R05196, EC 2.4.1.25). Catalysed by 4-alpha-glucanotransferase: JCM16775_1658.
* Tetrahydrobiopterin <=> 7,8-Dihydrobiopterin. Tetrahydrobiopterin + NADP+ <=> 7,8-Dihydrobiopterin + NADPH + H+ (R11765, EC 1.5.1.3). Catalysed by dihydrofolate reductase: JCM16775_1850.
* Reduced FMN <=> FMN. Reduced FMN + NADP+ <=> FMN + NADPH + H+ (R05706, EC 1.5.1.39). Catalysed by FMN reductase [NAD(P)H]: JCM16775_0682.
* Propanoate <=> Propanoyl phosphate. ATP + Propanoate <=> ADP + Propanoyl phosphate (R01353, EC 2.7.2.1). Catalysed by acetate kinase: JCM16775_0238.
* D-Tagatose 6-phosphate <=> D-Tagatose 1,6-bisphosphate. D-Tagatose 6-phosphate + ATP <=> D-Tagatose 1,6-bisphosphate + ADP (R03236, EC 2.7.1.11, 2.7.1.144). Catalysed by 6-phosphofructokinase 1: JCM16775_1428; tagatose 6-phosphate kinase: lacC (JCM16775_1977).
* D-Tagatose 1,6-bisphosphate <=> D-Glyceraldehyde 3-phosphate. D-Tagatose 1,6-bisphosphate <=> Glycerone phosphate + D-Glyceraldehyde 3-phosphate (R01069, EC 4.1.2.40). Catalysed by tagatose 1,6-diphosphate aldolase: lacD (JCM16775_1976).
* D-Tagatose 6-phosphate <=> D-Tagatose 1,6-bisphosphate. CTP + D-Tagatose 6-phosphate <=> CDP + D-Tagatose 1,6-bisphosphate (R03237, EC 2.7.1.11). Catalysed by 6-phosphofructokinase 1: JCM16775_1428.
* D-Tagatose 6-phosphate <=> D-Tagatose 1,6-bisphosphate. UTP + D-Tagatose 6-phosphate <=> UDP + D-Tagatose 1,6-bisphosphate (R03238, EC 2.7.1.11). Catalysed by 6-phosphofructokinase 1: JCM16775_1428.
* D-Tagatose 6-phosphate <=> D-Tagatose 1,6-bisphosphate. ITP + D-Tagatose 6-phosphate <=> IDP + D-Tagatose 1,6-bisphosphate (R03239, EC 2.7.1.11). Catalysed by 6-phosphofructokinase 1: JCM16775_1428.
* Glycerone <=> Glycerone phosphate. Phosphoenolpyruvate + Glycerone <=> Pyruvate + Glycerone phosphate (R01012, EC 2.7.1.121). Catalysed by phosphoenolpyruvate---glycerone phosphotransferase subunit DhaM: JCM16775_1472.
* Glycerone <=> Glycerol. Glycerol + NAD+ <=> Glycerone + NADH + H+ (R01034, EC 1.1.1.6). Catalysed by glycerol dehydrogenase: JCM16775_1820.
* Agmatine <=> N1-[(S)-3-amino-3-carboxypropyl]agmatine. N1-[(S)-3-amino-3-carboxypropyl]agmatine + NADP+ + H2O <=> Agmatine + L-Aspartate 4-semialdehyde + NADPH + H+ (R13291, EC 1.5.1.55). Catalysed by carboxyaminopropylagmatine dehydrogenase: lys (JCM16775_1578).
* N1-[(S)-3-amino-3-carboxypropyl]agmatine <=> N1-(3-Aminopropyl)agmatine. N1-[(S)-3-amino-3-carboxypropyl]agmatine <=> N1-(3-Aminopropyl)agmatine + CO2 (R13284, EC 4.1.1.127). Catalysed by carboxyaminopropylagmatine decarboxylase: JCM16775_1559.
* 3,4-Dihydroxymandelaldehyde <=> 3,4-Dihydroxyphenylethyleneglycol. 3,4-Dihydroxyphenylethyleneglycol + NAD+ <=> 3,4-Dihydroxymandelaldehyde + NADH + H+ (R04880, EC 1.1.1.1). Catalysed by acetaldehyde dehydrogenase / alcohol dehydrogenase: JCM16775_2076; alcohol dehydrogenase, propanol-preferring: JCM16775_1962.
* 3'-Phosphoadenylyl sulfate <=> Adenylyl sulfate. 3'-Phosphoadenylyl sulfate + H2O <=> Adenylyl sulfate + Orthophosphate (R00508, EC 3.1.3.7). Catalysed by bifunctional oligoribonuclease and PAP phosphatase NrnA: JCM16775_0128.
* Lactose <=> Lactose 6'-phosphate. Protein N(pi)-phospho-L-histidine + Lactose <=> Protein histidine + Lactose 6'-phosphate (R04393, EC 2.7.1.207). Catalysed by lactose PTS system EIIA component: JCM16775_1975; lactose PTS system EIICB component: lacE (JCM16775_1974).
* Lactose 6'-phosphate <=> D-Galactose 6-phosphate. Lactose 6'-phosphate + H2O <=> beta-D-Glucose + D-Galactose 6-phosphate (R03256, EC 3.2.1.85). Catalysed by 6-phospho-beta-galactosidase: lacG2 (JCM16775_1973).
* D-Galactose 6-phosphate <=> D-Tagatose 6-phosphate (R03240, EC 5.3.1.26). Catalysed by galactose-6-phosphate isomerase: lacB (JCM16775_1978), lacA (JCM16775_1979).
* Raffinose <=> Melibiose. Raffinose + H2O <=> Melibiose + D-Fructose (R02410, EC 3.2.1.26). Catalysed by beta-fructofuranosidase: JCM16775_1878.
* Stachyose <=> D-Gal alpha 1->6D-Gal alpha 1->6D-Glucose. Stachyose + H2O <=> D-Gal alpha 1->6D-Gal alpha 1->6D-Glucose + D-Fructose (R03635, EC 3.2.1.26). Catalysed by beta-fructofuranosidase: JCM16775_1878.
* sn-Glycerol 3-phosphate <=> Glycerone phosphate. sn-Glycerol 3-phosphate + NAD+ <=> Glycerone phosphate + NADH + H+ (R00842, EC 1.1.1.94). Catalysed by glycerol-3-phosphate dehydrogenase (NAD(P)+): JCM16775_1382.
* sn-Glycerol 3-phosphate <=> Glycerone phosphate. sn-Glycerol 3-phosphate + NADP+ <=> Glycerone phosphate + NADPH + H+ (R00844, EC 1.1.1.94). Catalysed by glycerol-3-phosphate dehydrogenase (NAD(P)+): JCM16775_1382.
* sn-Glycerol 3-phosphate <=> Glycerol. ATP + Glycerol <=> ADP + sn-Glycerol 3-phosphate (R00847, EC 2.7.1.30). Catalysed by glycerol kinase: JCM16775_0631.
* sn-Glycerol 3-phosphate <=> 1-Acyl-sn-glycerol 3-phosphate. Acyl phosphate + sn-Glycerol 3-phosphate <=> 1-Acyl-sn-glycerol 3-phosphate + Orthophosphate (R12241, EC 2.3.1.275). Catalysed by acyl phosphate:glycerol-3-phosphate acyltransferase: JCM16775_1383.
* 1,2-Diacyl-sn-glycerol <=> Phosphatidate. ATP + 1,2-Diacyl-sn-glycerol <=> ADP + Phosphatidate (R02240, EC 2.7.1.107). Catalysed by diacylglycerol kinase (ATP): JCM16775_0595.
* 1,2-Diacyl-sn-glycerol <=> 1,2-Diacyl-3-alpha-D-glucosyl-sn-glycerol. UDP-glucose + 1,2-Diacyl-sn-glycerol <=> UDP + 1,2-Diacyl-3-alpha-D-glucosyl-sn-glycerol (R10850, EC 2.4.1.337). Catalysed by 1,2-diacylglycerol 3-alpha-glucosyltransferase: JCM16775_0110.
* 1,2-Diacyl-3-alpha-D-glucosyl-sn-glycerol <=> alpha-Kojibiosyldiacylglycerol. UDP-glucose + 1,2-Diacyl-3-alpha-D-glucosyl-sn-glycerol <=> UDP + alpha-Kojibiosyldiacylglycerol (R05164, EC 2.4.1.208). Catalysed by 1,2-diacylglycerol-3-alpha-glucose alpha-1,2-glucosyltransferase: JCM16775_0111.
* N-Acetyl-D-glucosamine 6-phosphate <=> D-Glucosamine 6-phosphate. N-Acetyl-D-glucosamine 6-phosphate + H2O <=> D-Glucosamine 6-phosphate + Acetate (R02059, EC 3.5.1.25). Catalysed by N-acetylglucosamine-6-phosphate deacetylase: JCM16775_2290.
* N-Acetyl-D-glucosamine 6-phosphate <=> N-Acetyl-D-mannosamine 6-phosphate (R02087, EC 5.1.3.9). Catalysed by N-acylglucosamine-6-phosphate 2-epimerase: nanE (JCM16775_0614).
* N-Acetyl-D-glucosamine 6-phosphate <=> N-Acetylmuramic acid 6-phosphate. (R)-Lactate + N-Acetyl-D-glucosamine 6-phosphate <=> N-Acetylmuramic acid 6-phosphate + H2O (R08555, EC 4.2.1.126). Catalysed by N-acetylmuramic acid 6-phosphate etherase: JCM16775_1178.
* Ethylene glycol <=> Glycolaldehyde. Ethylene glycol + NAD+ <=> Glycolaldehyde + NADH + H+ (R01781, EC 1.1.1.77). Catalysed by lactaldehyde reductase: JCM16775_0670.
* Ethanolamine <=> Acetaldehyde. Ethanolamine <=> Acetaldehyde + Ammonia (R00749, EC 4.3.1.7). Catalysed by ethanolamine ammonia-lyase large subunit: JCM16775_2435; ethanolamine ammonia-lyase small subunit: JCM16775_2434; ethanolamine utilization protein EutA: eutA (JCM16775_2436).
* CDP-diacylglycerol <=> Phosphatidylglycerophosphate. CDP-diacylglycerol + sn-Glycerol 3-phosphate <=> CMP + Phosphatidylglycerophosphate (R01801, EC 2.7.8.5). Catalysed by CDP-diacylglycerol---glycerol-3-phosphate 3-phosphatidyltransferase: JCM16775_1133.
* D-Glucose 6-phosphate <=> D-Glucose. ATP + D-Glucose <=> ADP + D-Glucose 6-phosphate (R00299, EC 2.7.1.2). Catalysed by glucokinase: JCM16775_1148.
* D-Glucose 6-phosphate <=> D-Fructose 6-phosphate (R00771, EC 5.3.1.9). Catalysed by glucose-6-phosphate isomerase: pgi.
* Glutathione <=> R-S-Glutathione. RX + Glutathione <=> Halide + R-S-Glutathione (R03522, EC 2.5.1.18). Catalysed by glutathione S-transferase: JCM16775_1031.
* L-Fucose <=> L-Fuculose (R03163, EC 5.3.1.25, 5.3.1.3). Catalysed by L-fucose/D-arabinose isomerase: fucI (JCM16775_0903).
* L-Fuculose 1-phosphate <=> Glycerone phosphate. L-Fuculose 1-phosphate <=> Glycerone phosphate + (S)-Lactaldehyde (R02262, EC 4.1.2.17). Catalysed by L-fuculose-phosphate aldolase: JCM16775_0908.
* Nitroalkane <=> Nitrite. Ethylnitronate + Oxygen + Reduced FMN <=> Acetaldehyde + Nitrite + FMN + H2O (R00025, EC 1.13.12.16). Catalysed by nitronate monooxygenase: JCM16775_0263.
* L-Asparagine <=> L-Aspartate. ATP + L-Aspartate + Ammonia <=> AMP + Diphosphate + L-Asparagine (R00483, EC 6.3.1.1). Catalysed by aspartate--ammonia ligase: asnA (JCM16775_0928).
* L-Asparagine <=> L-Aspartate. L-Asparagine + H2O <=> L-Aspartate + Ammonia (R00485, EC 3.5.1.1). Catalysed by L-asparaginase: JCM16775_1081.
* ITP <=> IMP. ITP + H2O <=> IMP + Diphosphate (R00720, EC 3.6.1.66). Catalysed by XTP/dITP diphosphohydrolase: JCM16775_0852.
* Ethanol <=> Acetaldehyde. Ethanol + NAD+ <=> Acetaldehyde + NADH + H+ (R00754, EC 1.1.1.1). Catalysed by acetaldehyde dehydrogenase / alcohol dehydrogenase: JCM16775_2076; alcohol dehydrogenase, propanol-preferring: JCM16775_1962.
* Maltose 6'-phosphate <=> D-Glucose 6-phosphate. H2O + Maltose 6'-phosphate <=> D-Glucose + D-Glucose 6-phosphate (R00838, EC 3.2.1.122). Catalysed by maltose-6'-phosphate glucosidase: malH2.
* ADP-ribose <=> D-Ribose 5-phosphate. ADP-ribose + H2O <=> AMP + D-Ribose 5-phosphate (R01054, EC 3.6.1.13, 3.6.1.-). Catalysed by ADP-ribose diphosphatase: JCM16775_1432.
* Butanal <=> Butanoyl-CoA. Butanal + CoA + NAD+ <=> Butanoyl-CoA + NADH + H+ (R01172, EC 1.2.1.10). Catalysed by acetaldehyde dehydrogenase (acetylating): JCM16775_2445; acetaldehyde dehydrogenase / alcohol dehydrogenase: JCM16775_2076.
* Cob(I)alamin <=> Cobamide coenzyme. ATP + Cob(I)alamin <=> Triphosphate + Cobamide coenzyme (R01492, EC 2.5.1.154, 2.5.1.17). Catalysed by cob(I)alamin adenosyltransferase: JCM16775_0914; ethanolamine utilization cobalamin adenosyltransferase: JCM16775_2444.
* Deoxycytidine <=> dCMP. dCMP + H2O <=> Deoxycytidine + Orthophosphate (R01664, EC 3.1.3.5). Catalysed by 5'-nucleotidase / UDP-sugar diphosphatase: JCM16775_0284, JCM16775_0300.
* (R)-S-Lactoylglutathione <=> (R)-Lactate. (R)-S-Lactoylglutathione + H2O <=> Glutathione + (R)-Lactate (R01736, EC 3.1.2.6). Catalysed by hydroxyacylglutathione hydrolase: JCM16775_0018, JCM16775_1831.
* O-Acetyl-L-homoserine <=> L-Homoserine. Acetyl-CoA + L-Homoserine <=> CoA + O-Acetyl-L-homoserine (R01776, EC 2.3.1.31). Catalysed by homoserine O-succinyltransferase/O-acetyltransferase: JCM16775_1376.
* Propane-1,2-diol <=> (S)-Lactaldehyde. Propane-1,2-diol + NAD+ <=> (S)-Lactaldehyde + NADH + H+ (R02257, EC 1.1.1.77). Catalysed by lactaldehyde reductase: JCM16775_0670.
* (S)-Lactaldehyde <=> Methylglyoxal. (S)-Lactaldehyde + NAD+ <=> Methylglyoxal + NADH + H+ (R10715, EC 1.1.1.6). Catalysed by glycerol dehydrogenase: JCM16775_1820.
* Nicotinamide-beta-riboside <=> Nicotinamide. Nicotinamide-beta-riboside + Orthophosphate <=> Nicotinamide + alpha-D-Ribose 1-phosphate (R02294, EC 2.4.2.1). Catalysed by purine-nucleoside phosphorylase: deoD.
* Nicotinamide-beta-riboside <=> Nicotinamide D-ribonucleotide. Nicotinamide D-ribonucleotide + H2O <=> Nicotinamide-beta-riboside + Orthophosphate (R02323, EC 3.1.3.5). Catalysed by 5'-nucleotidase / UDP-sugar diphosphatase: JCM16775_0284, JCM16775_0300.
* Nicotinamide D-ribonucleotide <=> NAD+. ATP + Nicotinamide D-ribonucleotide <=> Diphosphate + NAD+ (R00137, EC 2.7.7.1). Catalysed by HTH-type transcriptional regulator, transcriptional repressor of NAD biosynthesis genes: JCM16775_0499, JCM16775_2004.
* Nicotinamide D-ribonucleotide <=> Nicotinamide. Nicotinamide D-ribonucleotide + Diphosphate <=> Nicotinamide + 5-Phospho-alpha-D-ribose 1-diphosphate (R01271, EC 2.4.2.12). Catalysed by nicotinamide phosphoribosyltransferase: JCM16775_1094.
* Nicotinamide-beta-riboside <=> Nicotinamide D-ribonucleotide. ATP + Nicotinamide-beta-riboside <=> ADP + Nicotinamide D-ribonucleotide (R02324, EC 2.7.1.22). Catalysed by HTH-type transcriptional regulator, transcriptional repressor of NAD biosynthesis genes: JCM16775_0499, JCM16775_2004.
* L-Rhamnulose <=> L-Rhamnulose 1-phosphate. ATP + L-Rhamnulose <=> ADP + L-Rhamnulose 1-phosphate (R03014, EC 2.7.1.5). Catalysed by rhamnulokinase: JCM16775_0907.
* Deoxycytidine <=> Deoxyuridine. Deoxycytidine + H2O <=> Deoxyuridine + Ammonia (R02485, EC 3.5.4.5). Catalysed by cytidine deaminase: JCM16775_1436.
* Deoxyuridine <=> dUMP. ATP + Deoxyuridine <=> ADP + dUMP (R02099, EC 2.7.1.21). Catalysed by thymidine kinase: JCM16775_1092.
* Deoxyuridine <=> dUMP. dUMP + H2O <=> Deoxyuridine + Orthophosphate (R02102, EC 3.1.3.5). Catalysed by 5'-nucleotidase / UDP-sugar diphosphatase: JCM16775_0284, JCM16775_0300.
* Deoxyuridine <=> Uracil. Deoxyuridine + Orthophosphate <=> Uracil + 2-Deoxy-D-ribose 1-phosphate (R02484, EC 2.4.2.2, 2.4.2.1). Catalysed by pyrimidine-nucleoside phosphorylase: JCM16775_1575; purine-nucleoside phosphorylase: deoD.
* (R)-S-Lactoylglutathione <=> Methylglyoxal. (R)-S-Lactoylglutathione <=> Glutathione + Methylglyoxal (R02530, EC 4.4.1.5). Catalysed by lactoylglutathione lyase: lguL (JCM16775_1885), JCM16775_2368.
* beta-D-Fructose 6-phosphate <=> alpha-D-Glucose 6-phosphate. alpha-D-Glucose 6-phosphate <=> beta-D-Fructose 6-phosphate (R02740, EC 5.3.1.9). Catalysed by glucose-6-phosphate isomerase: pgi.
* 2-Deoxy-D-ribose 1-phosphate <=> 2-Deoxy-D-ribose 5-phosphate (R02749, EC 5.4.2.7). Catalysed by phosphopentomutase: JCM16775_1682.
* 2-Deoxy-D-ribose 5-phosphate <=> D-Glyceraldehyde 3-phosphate. 2-Deoxy-D-ribose 5-phosphate <=> D-Glyceraldehyde 3-phosphate + Acetaldehyde (R01066, EC 4.1.2.4). Catalysed by deoxyribose-phosphate aldolase: JCM16775_1695.
* 3-Oxoacyl-[acyl-carrier protein] <=> (3R)-3-Hydroxyacyl-[acyl-carrier protein]. (3R)-3-Hydroxyacyl-[acyl-carrier protein] + NADP+ <=> 3-Oxoacyl-[acyl-carrier protein] + NADPH + H+ (R02767, EC 1.1.1.100). Catalysed by 3-oxoacyl-[acyl-carrier protein] reductase: JCM16775_0446, JCM16775_0859.
* (3R)-3-Hydroxyacyl-[acyl-carrier protein] <=> trans-2,3-Dehydroacyl-[acyl-carrier protein]. (3R)-3-Hydroxyacyl-[acyl-carrier protein] <=> trans-2,3-Dehydroacyl-[acyl-carrier protein] + H2O (R10208, EC 4.2.1.59). Catalysed by 3-hydroxyacyl-[acyl-carrier-protein] dehydratase: JCM16775_1388.
* UDP-N-acetylmuramoyl-L-alanine <=> UDP-N-acetylmuramoyl-L-alanyl-D-glutamate. ATP + UDP-N-acetylmuramoyl-L-alanine + D-Glutamate <=> ADP + Orthophosphate + UDP-N-acetylmuramoyl-L-alanyl-D-glutamate (R02783, EC 6.3.2.9). Catalysed by UDP-N-acetylmuramoylalanine--D-glutamate ligase: JCM16775_2360.
* UDP-N-acetylmuramoyl-L-alanyl-gamma-D-glutamyl-L-lysine <=> UDPMurNAc(oyl-L-Ala-D-gamma-Glu-L-Lys-D-Ala-D-Ala). ATP + UDP-N-acetylmuramoyl-L-alanyl-gamma-D-glutamyl-L-lysine + D-Alanyl-D-alanine <=> ADP + Orthophosphate + UDPMurNAc(oyl-L-Ala-D-gamma-Glu-L-Lys-D-Ala-D-Ala) (R04573, EC 6.3.2.10). Catalysed by UDP-N-acetylmuramoyl-tripeptide--D-alanyl-D-alanine ligase: JCM16775_2362.
* UDPMurNAc(oyl-L-Ala-D-gamma-Glu-L-Lys-D-Ala-D-Ala) <=> MurAc(oyl-L-Ala-D-gamma-Glu-L-Lys-D-Ala-D-Ala)-diphospho-undecaprenol. UDPMurNAc(oyl-L-Ala-D-gamma-Glu-L-Lys-D-Ala-D-Ala) + di-trans,poly-cis-Undecaprenyl phosphate <=> UMP + MurAc(oyl-L-Ala-D-gamma-Glu-L-Lys-D-Ala-D-Ala)-diphospho-undecaprenol (R05629, EC 2.7.8.13). Catalysed by phospho-N-acetylmuramoyl-pentapeptide-transferase: JCM16775_2361.
* MurAc(oyl-L-Ala-D-gamma-Glu-L-Lys-D-Ala-D-Ala)-diphospho-undecaprenol <=> Undecaprenyl-diphospho-N-acetylmuramoyl-(N-acetylglucosamine)-L-alanyl-gamma-D-glutamyl-L-lysyl-D-alanyl-D-alanine. MurAc(oyl-L-Ala-D-gamma-Glu-L-Lys-D-Ala-D-Ala)-diphospho-undecaprenol + UDP-N-acetyl-alpha-D-glucosamine <=> Undecaprenyl-diphospho-N-acetylmuramoyl-(N-acetylglucosamine)-L-alanyl-gamma-D-glutamyl-L-lysyl-D-alanyl-D-alanine + UDP (R05662, EC 2.4.1.227). Catalysed by UDP-N-acetylglucosamine--N-acetylmuramyl-(pentapeptide) pyrophosphoryl-undecaprenol N-acetylglucosamine transferase: JCM16775_2358.
* XTP <=> Xanthosine 5'-phosphate. XTP + H2O <=> Xanthosine 5'-phosphate + Diphosphate (R02720, EC 3.6.1.66). Catalysed by XTP/dITP diphosphohydrolase: JCM16775_0852.
* Pantetheine <=> Pantetheine 4'-phosphate. ATP + Pantetheine <=> ADP + Pantetheine 4'-phosphate (R02971, EC 2.7.1.33). Catalysed by type III pantothenate kinase: JCM16775_1214.
* UDP-N-acetylmuramoyl-L-alanine <=> UDP-N-acetylmuramate. ATP + UDP-N-acetylmuramate + L-Alanine <=> ADP + Orthophosphate + UDP-N-acetylmuramoyl-L-alanine (R03193, EC 6.3.2.8). Catalysed by UDP-N-acetylmuramate--alanine ligase: JCM16775_2357.
* 2',3'-Cyclic AMP <=> 3'-AMP. 2',3'-Cyclic AMP + H2O <=> 3'-AMP (R03537, EC 3.1.4.16). Catalysed by 2',3'-cyclic-nucleotide 2'-phosphodiesterase / 3'-nucleotidase: JCM16775_0286; 2',3'-cyclic-nucleotide 2'-phosphodiesterase: JCM16775_1839.
* 3'-AMP <=> Adenosine. 3'-AMP + H2O <=> Adenosine + Orthophosphate (R01562, EC 3.1.3.6). Catalysed by 2',3'-cyclic-nucleotide 2'-phosphodiesterase / 3'-nucleotidase: JCM16775_0286.
* 2',3'-Cyclic UMP <=> 3'-UMP. 2',3'-Cyclic UMP + H2O <=> 3'-UMP (R03538, EC 3.1.4.16). Catalysed by 2',3'-cyclic-nucleotide 2'-phosphodiesterase / 3'-nucleotidase: JCM16775_0286; 2',3'-cyclic-nucleotide 2'-phosphodiesterase: JCM16775_1839.
* 3'-UMP <=> Uridine. 3'-UMP + H2O <=> Uridine + Orthophosphate (R01877, EC 3.1.3.6). Catalysed by 2',3'-cyclic-nucleotide 2'-phosphodiesterase / 3'-nucleotidase: JCM16775_0286.
* Carbamate <=> Carbamoyl phosphate. ATP + Carbamate <=> ADP + Carbamoyl phosphate (R01395, EC 6.3.5.5). Catalysed by carbamoyl-phosphate synthase large subunit: carB; carbamoyl-phosphate synthase small subunit: JCM16775_1718.
* D-Allose 6-phosphate <=> D-Allulose 6-phosphate (R09030, EC 5.3.1.6). Catalysed by ribose 5-phosphate isomerase B: JCM16775_1226.
* L-Selenocysteine <=> L-Alanine + Hydrogen selenide. L-Selenocysteine + Reduced acceptor <=> Hydrogen selenide + L-Alanine + Acceptor (R03599, EC 4.4.1.16). Catalysed by cysteine desulfurase / selenocysteine lyase: JCM16775_2083.
* Phylloquinone <=> Phylloquinol. Phylloquinone + NADH + H+ <=> Phylloquinol + NAD+ (R03816, EC 1.6.5.2). Catalysed by NAD(P)H dehydrogenase (quinone): JCM16775_1990.
* Glutaminyl-tRNA <=> L-Glutamyl-tRNA(Gln). Glutaminyl-tRNA + L-Glutamate + Orthophosphate + ADP <=> L-Glutamyl-tRNA(Gln) + L-Glutamine + ATP + H2O (R03905, EC 6.3.5.7). Catalysed by aspartyl-tRNA(Asn)/glutamyl-tRNA(Gln) amidotransferase subunit A: gatA (JCM16775_2273); aspartyl-tRNA(Asn)/glutamyl-tRNA(Gln) amidotransferase subunit B: gatB (JCM16775_2270); aspartyl-tRNA(Asn)/glutamyl-tRNA(Gln) amidotransferase subunit C: gatC (JCM16775_2275).
* 2',3'-Cyclic CMP <=> 3'-CMP. 2',3'-Cyclic CMP + H2O <=> 3'-CMP (R03929, EC 3.1.4.16). Catalysed by 2',3'-cyclic-nucleotide 2'-phosphodiesterase / 3'-nucleotidase: JCM16775_0286; 2',3'-cyclic-nucleotide 2'-phosphodiesterase: JCM16775_1839.
* 3'-CMP <=> Cytidine. 3'-CMP + H2O <=> Cytidine + Orthophosphate (R02370, EC 3.1.3.6). Catalysed by 2',3'-cyclic-nucleotide 2'-phosphodiesterase / 3'-nucleotidase: JCM16775_0286.
* L-Selenocystathionine <=> Selenohomocysteine. L-Selenocystathionine + H2O <=> Selenohomocysteine + Ammonia + Pyruvate (R04941, EC 4.4.1.13). Catalysed by cysteine-S-conjugate beta-lyase: JCM16775_0976; cysteine-S-conjugate beta-lyase: JCM16775_0132, JCM16775_0808.
* Selenohomocysteine <=> L-Selenomethionine. Selenohomocysteine + 5-Methyltetrahydropteroyltri-L-glutamate <=> L-Selenomethionine + Tetrahydropteroyltri-L-glutamate (R09365, EC 2.1.1.13). Catalysed by 5-methyltetrahydrofolate--homocysteine methyltransferase: JCM16775_1507.
* L-Selenomethionine <=> Selenomethionyl-tRNA(Met). ATP + L-Selenomethionine + tRNA(Met) <=> AMP + Diphosphate + Selenomethionyl-tRNA(Met) (R04773, EC 6.1.1.10). Catalysed by methionyl-tRNA synthetase: JCM16775_1847.
* 2',3'-Cyclic GMP <=> Guanosine 3'-phosphate. 2',3'-Cyclic GMP + H2O <=> Guanosine 3'-phosphate (R05135, EC 3.1.4.16). Catalysed by 2',3'-cyclic-nucleotide 2'-phosphodiesterase / 3'-nucleotidase: JCM16775_0286; 2',3'-cyclic-nucleotide 2'-phosphodiesterase: JCM16775_1839.
* Guanosine 3'-phosphate <=> Guanosine. Guanosine 3'-phosphate + H2O <=> Guanosine + Orthophosphate (R02148, EC 3.1.3.6). Catalysed by 2',3'-cyclic-nucleotide 2'-phosphodiesterase / 3'-nucleotidase: JCM16775_0286.
* trans-3-Chloroallyl aldehyde <=> trans-3-Chloro-2-propene-1-ol. trans-3-Chloro-2-propene-1-ol + NAD+ <=> trans-3-Chloroallyl aldehyde + NADH + H+ (R05233, EC 1.1.1.1). Catalysed by acetaldehyde dehydrogenase / alcohol dehydrogenase: JCM16775_2076; alcohol dehydrogenase, propanol-preferring: JCM16775_1962.
* cis-3-Chloroallyl aldehyde <=> cis-3-Chloro-2-propene-1-ol. cis-3-Chloro-2-propene-1-ol + NAD+ <=> cis-3-Chloroallyl aldehyde + NADH + H+ (R05234, EC 1.1.1.1). Catalysed by acetaldehyde dehydrogenase / alcohol dehydrogenase: JCM16775_2076; alcohol dehydrogenase, propanol-preferring: JCM16775_1962.
* Chloroacetic acid <=> Glycolate. Chloroacetic acid + H2O <=> Glycolate + Hydrochloric acid (R05287, EC 3.8.1.2). Catalysed by 2-haloacid dehalogenase: JCM16775_1862.
* Cobalt-precorrin 3 <=> Cobalt-precorrin 4. Cobalt-precorrin 3 + S-Adenosyl-L-methionine <=> Cobalt-precorrin 4 + S-Adenosyl-L-homocysteine (R05809, EC 2.1.1.131). Catalysed by precorrin-3B C17-methyltransferase / cobalt-factor III methyltransferase: JCM16775_0549.
* (R)-Lipoate <=> Lipoyl-AMP. ATP + (R)-Lipoate <=> Diphosphate + Lipoyl-AMP (R07770, EC 6.3.1.20). Catalysed by lipoate---protein ligase: lplA.
* Maltose 6'-phosphate <=> Maltose. Maltose 6'-phosphate + H2O <=> Maltose + Orthophosphate (R10486, EC 3.1.3.90). Catalysed by maltose 6'-phosphate phosphatase: JCM16775_1653.
* Propan-2-ol <=> Acetone. Acetone + NADPH + H+ <=> Propan-2-ol + NADP+ (R01550, EC 1.1.1.80). Catalysed by isopropanol dehydrogenase (NADP+): JCM16775_0994.
* Propane-1,2-diol <=> Hydroxyacetone. Propane-1,2-diol + NAD+ <=> Hydroxyacetone + NADH + H+ (R10717, EC 1.1.1.6). Catalysed by glycerol dehydrogenase: JCM16775_1820.
* L-Allothreonine <=> L-2-Amino-3-oxobutanoic acid. L-Allothreonine + NADP+ <=> L-2-Amino-3-oxobutanoic acid + NADPH + H+ (R10851, EC 1.1.1.381). Catalysed by 3-hydroxy acid dehydrogenase / malonic semialdehyde reductase: JCM16775_1485.
* (S)-2-Aminobutanoate <=> 2-Oxobutanoate. (S)-2-Aminobutanoate + 2-Oxoglutarate <=> 2-Oxobutanoate + L-Glutamate (R10991, EC 2.6.1.42). Catalysed by branched-chain amino acid aminotransferase: JCM16775_0331.
* (R)-Lipoate <=> Enzyme N6-(lipoyl)lysine. ATP + (R)-Lipoate + [Lipoyl-carrier protein]-L-lysine <=> Protein N6-(lipoyl)lysine + AMP + Diphosphate (R11143, EC 6.3.1.20). Catalysed by lipoate---protein ligase: lplA.
* H. pylori KDO2-lipid IVA <=> Stearoyl-KDO2-lipid IVA. Octadecanoyl-[acyl-carrier protein] + H. pylori KDO2-lipid IVA <=> Stearoyl-KDO2-lipid IVA + Acyl-carrier protein (R12193, EC 2.3.1.-). Catalysed by Kdo2-lipid IVA lauroyltransferase/acyltransferase: JCM16775_0017, JCM16775_1842.
* (R)-Lipoate <=> Lipoylprotein. ATP + (R)-Lipoate + Glycine cleavage system H <=> Lipoylprotein + AMP + Diphosphate (R12433, EC 6.3.1.20). Catalysed by lipoate---protein ligase: lplA.
* Dihydrolipoate <=> Dihydrolipoyl-AMP. ATP + Dihydrolipoate <=> Dihydrolipoyl-AMP + Diphosphate (R12434). Catalysed by lipoate---protein ligase: lplA.
* Acyl-[acyl-carrier protein] + Malonyl-[acyl-carrier protein] <=> 3-Oxoacyl-[acyl-carrier protein] + CO2 + Acyl-carrier protein (R02768, EC 2.3.1.179). Catalysed by 3-oxoacyl-[acyl-carrier-protein] synthase II: JCM16775_0956.

## Other genes on the map
* JCM16775_1890: ATP synthase F1 subunit alpha [K02111; EC 7.1.2.2, 7.2.2.1]
* JCM16775_1888: F0F1 ATP synthase subunit beta [K02112; EC 7.1.2.2, 7.2.2.1]
* JCM16775_1887: ATP synthase F1 subunit epsilon [K02114]
* JCM16775_1597: vacuolar ATP synthase subunit A [K02117; EC 7.1.2.2, 7.2.2.1]
* JCM16775_1595: vacuolar ATP synthase subunit D [K02120]
* JCM16775_1600: vacuolar ATP synthase subunit E [K02121]
* JCM16775_1598: vacuolar ATP synthase subunit F [K02122]
* JCM16775_1602: vacuolar ATP synthase subunit I [K02123]
* JCM16775_0902: transporter [K02431; EC 5.1.3.29]
* nagB (JCM16775_2291): glucosamine-6-phosphate deaminase [K02564; EC 3.5.99.6]
* JCM16775_0046: glycosyl transferase family protein [K02843; EC 2.4.99.24]
* JCM16775_1257: penicillin-binding protein [K05366; EC 2.4.99.28, 3.4.16.4]
* JCM16775_0244: penicillin-binding protein 2 [K05515; EC 3.4.16.4]
* JCM16775_0575: serine-type D-Ala-D-Ala carboxypeptidase [K07258; EC 3.4.16.4]
* JCM16775_2028: serine-type D-Ala-D-Ala carboxypeptidase [K07258; EC 3.4.16.4]

## Modules complete in this genome
* Valine/isoleucine biosynthesis, pyruvate => valine / 2-oxobutanoate => isoleucine (M00019)
* Cysteine biosynthesis, serine => cysteine (M00021)
* Tryptophan biosynthesis, chorismate => tryptophan (M00023)
* Tetrahydrofolate biosynthesis, GTP => THF (M00126)
* C10-C20 isoprenoid biosynthesis, bacteria (M00364)
* Histidine biosynthesis, PRPP => histidine (M00026)
* Ornithine biosynthesis, glutamate => ornithine (M00028)
* beta-Oxidation, acyl-CoA synthesis (M00086)
* Polyamine biosynthesis, arginine => agmatine => putrescine => spermidine (M00133)
* CMP-KDO biosynthesis, ribulose-5P => CMP-KDO (M00063)
* C1-unit interconversion, prokaryotes (M00140)
* Citrate cycle, first carbon oxidation, oxaloacetate => 2-oxoglutarate (M00010)
* Glycolysis, core module involving three-carbon compounds (M00002)
* PRPP biosynthesis, ribose-5P => PRPP (M00005)
* Glycolysis (Embden-Meyerhof pathway), glucose => pyruvate (M00001)
* Proline biosynthesis, glutamate => proline (M00015)
* Threonine biosynthesis, aspartate => homoserine => threonine (M00018)
* Coenzyme A biosynthesis, pantothenate => CoA (M00120)
* Cobalamin biosynthesis, cobyrinate a,c-diamide => cobalamin (M00122)
* UDP-Glc biosynthesis, Glc => UDP-Glc (M00549)
* Ascorbate degradation, ascorbate => D-xylulose-5P (M00550)
* Isoleucine biosynthesis, threonine => 2-oxobutanoate => isoleucine (M00570)
* F-type ATPase, prokaryotes and chloroplasts (M00157)
* V/A-type ATPase, prokaryotes (M00159)
* Phosphate acetyltransferase-acetate kinase pathway, acetyl-CoA => acetate (M00579)
* Leucine biosynthesis, 2-oxoisovalerate => 2-oxoisocaproate (M00432)
* Fatty acid biosynthesis, initiation (M00082)
* Fatty acid biosynthesis, elongation (M00083)
* Pyruvate oxidation, pyruvate => acetyl-CoA (M00307)
* Arginine biosynthesis, ornithine => arginine (M00844)
* dTDP-L-Rha biosynthesis, Glc-1P => dTDP-L-Rha (M00793)
* Glycogen biosynthesis, glucose-1P => glycogen/starch (M00854)
* UDP-GlcNAc biosynthesis, prokaryotes, Fru-6P => UDP-GlcNAc (M00909)
* Cobalamin biosynthesis, anaerobic, uroporphyrinogen III => sirohydrochlorin => cobyrinate a,c-diamide (M00924)
* UDP-MurNAc biosynthesis, Fru-6P => UDP-MurNAc (M00995)
